Glyoxylate and dicarboxylate metabolism in Escherichia coli KTE203
Subsystem of AGORA2 Escherichia coli KTE203, a genome-scale metabolic model of Escherichia coli KTE203, version 2.01. It holds 20 reactions and 41 genes.

1. 2-Hydroxy-3-oxoadipate glyoxylate-lyase (carboxylating)
   2-Hydroxy-3-oxoadipate + CO2 <=> 2-Oxoglutarate + glyoxylate + H+  (cytosol)
   Genes: A15G_RS05315

2. glyoxalate carboligase, EC 4.1.1.47
   2 glyoxylate + H+ => 2-Hydroxy-3-oxopropanoate + CO2  (cytosol)
   Genes: A15G_RS13835 or WP_001371655.1
   MetaNetX MNXR2736

3. hydroxypyruvate isomerase, EC 5.3.1.22
   3-hydroxypyruvate <=> 2-Hydroxy-3-oxopropanoate  (cytosol)
   Genes: A15G_RS13830 or WP_000943558.1 or A15G_RS03220
   MetaNetX MNXR3014

4. tartronate semialdehyde reductase irreversible
   2-Hydroxy-3-oxopropanoate + H+ + NADH => D-glycerate + NAD+  (cytosol)
   Genes: (A15G_RS13825 or A15G_RS01215 or WP_000765846.1 or WP_001303675.1) or (A15G_RS01215 or WP_000765846.1 or A15G_RS13825 or WP_001303675.1)

5. Glycerate Kinase, EC 2.7.1.165, 2.7.1.31
   ATP + D-glycerate => D-Glycerate 2-phosphate + ADP + H+  (cytosol)
   Genes: A15G_RS08290 or A15G_RS04640 or WP_000789751.1
   KEGG R08572; MetaNetX MNXR100329

6. tartronate semialdehyde reductase, NADP, EC 1.1.1.60
   2-Hydroxy-3-oxopropanoate + H+ + NADPH <=> D-glycerate + NADP+  (cytosol)
   Genes: (WP_000765846.1 or A15G_RS01215 or A15G_RS13825 or WP_001303675.1) or (WP_000765846.1 or A15G_RS01215 or A15G_RS13825 or WP_001303675.1)
   MetaNetX MNXR6034

7. Glyoxylate Oxidase
   glyoxylate + H2O + NAD+ => 2 H+ + NADH + oxalate(2-)  (cytosol)
   Genes: WP_000115947.1 or WP_000183978.1 or WP_000153502.1 or WP_001075711.1
   MetaNetX MNXR100304

8. Glyoxylate synthase, reversible, EC 2.3.3.9
   CoA + H+ + L-malate <=> Acetyl-CoA + glyoxylate + H2O  (cytosol)
   Genes: 1181749.3.4247_45.peg or 1181749.3.832_44.peg
   MetaNetX MNXR3388

9. Formate Dehydrogenase, EC 1.2.1.2
   Formate + NAD+ => CO2 + NADH  (cytosol)
   Genes: A15G_RS09095 or (A15G_RS09105 or A15G_RS09110) or A15G_RS09100 or A15G_RS08970 or (A15G_RS18615 or A15G_RS18620) or A15G_RS18630 or A15G_RS18625 or A15G_RS18610
   Rhea 15988; KEGG R00519; MetaNetX MNXR99475

10. Glycolaldehyde dehydrogenase, EC 1.2.1.21
   glycolaldehyde + H2O + NAD+ <=> glycolate + 2 H+ + NADH  (cytosol)
   Genes: A15G_RS09375
   MetaNetX MNXR2565

11. Glycolate oxidase, EC 1.1.3.15
   glycolate + O2 => glyoxylate + Hydrogen peroxide  (cytosol)
   Genes: WP_000026148.1 or (A15G_RS01965 and unknown gene)
   Rhea 25314; KEGG R00475; MetaNetX MNXR100338

12. Glycolate oxidase, EC 1.1.3.15
   glycolate + Ubiquinone-8 => glyoxylate + Ubiquinol-8  (cytosol)
   Genes: A15G_RS01970 and A15G_RS01965 and A15G_RS01975
   MetaNetX MNXR55600

13. Glycolate oxidase, EC 1.1.3.15
   glycolate + Menaquinone 8 => glyoxylate + Menaquinol 8  (cytosol)
   Genes: A15G_RS01975 and A15G_RS01965 and A15G_RS01970
   MetaNetX MNXR69173

14. Glycolate oxidase, EC 1.1.3.15
   2-Demethylmenaquinone 8 + glycolate => 2-Demethylmenaquinol 8 + glyoxylate  (cytosol)
   Genes: A15G_RS01965 and A15G_RS01975 and A15G_RS01970
   MetaNetX MNXR69174

15. lacaldehyde reductase (S-propane-1,2-diol forming), EC 1.1.1.77
   H+ + (S)-lactaldehyde + NADH <=> (S)-propane-1,2-diol + NAD+  (cytosol)
   Genes: (WP_000013588.1 or A15G_RS02905) or (WP_000013588.1 or A15G_RS02905)
   Rhea 15936; KEGG R02258; MetaNetX MNXR95714

16. Phosphoglycolate Phosphatase, EC 3.1.3.18
   2-phosphonatoglycolate(3-) + H2O => glycolate + phosphate  (cytosol)
   Genes: WP_000032688.1 or A15G_RS21195
   MetaNetX MNXR4193

17. (R,R)-tartrate carboxy-lyase (D-glycerate-forming), irreversible
   H+ + L-tartrate => CO2 + D-glycerate  (cytosol)
   Genes: A15G_RS07495 and A15G_RS07495

18. L(+)-tartrate dehydratase, EC 4.2.1.32
   L-tartrate => H2O + Oxaloacetate  (cytosol)
   Genes: A15G_RS01520 or A15G_RS01525
   MetaNetX MNXR8544

19. tartrate dehydrogenase, EC 1.1.1.93
   NAD+ + L-tartrate <=> H+ + NADH + Oxaloglycolate  (cytosol)
   Genes: (A15G_RS07495 and A15G_RS07495) or A15G_RS07495
   MetaNetX MNXR93883

20. meso-Tartaric acid:NAD+ oxidoreductase, EC 1.1.1.93
   NAD+ + meso-Tartrate <=> H+ + NADH + Oxaloglycolate  (cytosol)
   Genes: (A15G_RS07495 and A15G_RS07495) or A15G_RS07495
   MetaNetX MNXR7120